2702.465 (emmamglass/bacterialvaginosis_interactions): genome-scale metabolic model of Gardnerella vaginalis
File 2702.465.sbml in the GitHub repository emmamglass/bacterialvaginosis_interactions.

The model has 649 reactions, 695 metabolites and 226 genes. Metabolites by compartment: cytosol 617, extracellular 78.
The model file names no subsystems; reactions are grouped by the subsystem or pathway that their identifiers have in BiGG, VMH, KEGG or MetaCyc, so a group may be only a fragment of its pathway.

Subsystems (reactions, genes):
- Reactions with no subsystem: 108, 26
- Exchange and demand reactions: 79, 0
- Transport: 68, 0
- Purine metabolism: 38, 29
- Fatty acid biosynthesis: 33, 2
- Pyrimidine metabolism: 25, 25
- Lipopolysaccharide biosynthesis: 13, 0
- Amino sugar and nucleotide sugar metabolism: 12, 7
- Pentose phosphate pathway: 12, 13
- Cysteine and methionine metabolism: 12, 11
- Arginine and proline metabolism: 11, 7
- One carbon pool by folate: 11, 5
- Glycolysis / Gluconeogenesis: 10, 11
- Glycine, serine and threonine metabolism: 10, 11
- Phenylalanine, tyrosine and tryptophan biosynthesis: 10, 7
- Peptidoglycan biosynthesis: 8, 4
- Terpenoid backbone biosynthesis: 8, 5
- Porphyrin and chlorophyll metabolism: 8, 8
- Starch and sucrose metabolism: 7, 12
- Nicotinate and nicotinamide metabolism: 7, 6
- Phenylalanine metabolism: 6, 6
- Folate biosynthesis: 5, 2
- Glycerophospholipid metabolism: 5, 2
- Fructose and mannose metabolism: 5, 5
- Alanine, aspartate and glutamate metabolism: 5, 4
- Lysine biosynthesis: 4, 5
- Aminobenzoate degradation: 4, 2
- Selenocompound metabolism: 4, 6
- Pyruvate metabolism: 4, 2
- Galactose metabolism: 4, 9
- Pantothenate and CoA biosynthesis: 4, 3
- Riboflavin metabolism: 4, 2
- Tyrosine metabolism: 4, 3
- Fatty Acid Degradation: 3, 2
- Methane metabolism: 3, 3
- Sphingolipid metabolism: 3, 5
- Nitrogen metabolism: 3, 2
- Vitamin B6 metabolism: 3, 2
- Citrate cycle (TCA cycle): 3, 3
- Propanoate metabolism: 3, 3
- Taurine and hypotaurine metabolism: 3, 2
- D-Glutamine and D-glutamate metabolism: 3, 0
- molybdenum cofactor biosynthesis: 2, 3
- D-Alanine metabolism: 2, 1
- Tryptophan metabolism: 2, 2
- Glyoxylate and dicarboxylate metabolism: 2, 2
- Aminoacyl-tRNA biosynthesis: 2, 4
- Glutathione metabolism: 2, 1
- Drug metabolism - other enzymes: 2, 2
- Streptomycin biosynthesis: 2, 2
- Carbon fixation in photosynthetic organisms: 2, 2
- Naphthalene degradation: 2, 1
- Butanoate metabolism: 2, 2
- Biotin metabolism: 2, 2
- Ubiquinone and other terpenoid-quinone biosynthesis: 2, 2
- archaetidylserine and archaetidylethanolamine biosynthesis: 2, 0
- Carotenoid biosynthesis: 2, 0
- canavanine degradation: 2, 0
- Ether lipid metabolism: 2, 0
- pyoverdine I biosynthesis: 2, 0
- hypotaurine degradation: 2, 0
- Styrene degradation: 1, 1
- Fatty acid elongation: 1, 1
- lactose degradation II: 1, 4
- Glycerolipid metabolism: 1, 1
- Steroid hormone biosynthesis: 1, 1
- Valine, leucine and isoleucine biosynthesis: 1, 1
- superpathway of seleno-compound metabolism: 1, 1
- Valine, leucine and isoleucine degradation: 1, 2
- Butirosin and neomycin biosynthesis: 1, 1
- Synthesis and degradation of ketone bodies: 1, 1
- Chloroalkane and chloroalkene degradation: 1, 1
- ribose phosphorylation: 1, 1
- Thiamine metabolism: 1, 1
- cyanate degradation: 1, 1
- Sulfur metabolism: 1, 1
- resveratrol degradation: 1, 0
- enterobacterial common antigen biosynthesis: 1, 0
- Benzoate degradation: 1, 0
- poly(ribitol phosphate) wall teichoic acid biosynthesis I (B. subtilis): 1, 0
- nitrate reduction I (denitrification): 1, 0
- Flavonoid biosynthesis: 1, 0
- fructan degradation: 1, 0
- formaldehyde assimilation I (serine pathway): 1, 0
- indole-3-acetate degradation: 1, 0
- sucrose degradation II (sucrose synthase): 1, 0
- L-methionine biosynthesis IV (archaea): 1, 0
- NAD/NADH phosphorylation and dephosphorylation: 1, 0
- fructoselysine and psicoselysine degradation: 1, 0
- Toluene degradation: 1, 0
- Biosynthesis of unsaturated fatty acids: 1, 0
- nitrite-dependent anaerobic methane oxidation: 1, 0
- nitrogen fixation II (flavodoxin): 1, 0
- Stilbenoid, diarylheptanoid and gingerol biosynthesis: 1, 0
- nitrate reduction II (assimilatory): 1, 0
- hydrogen production I: 1, 0
- iron reduction and absorption: 1, 0

Biomass reaction Biomass Reaction: 0.4 Protein biosynthesis + 0.15 RNA transcription + 0.05 DNA replication + 0.05 Lipid + 0.2 Cell Wall polymer + 0.2 Cofactor Pool + 20 H2O + 20 ATP => Biomass + 20 ADP + 20 Phosphate